Pyruvate metabolism in an organism or community that the file does not name
Subsystem of iJN1463 (areias03/tmCOM), a genome-scale metabolic model of an organism or community that the file does not name. It holds 7 reactions.
The model file names no subsystems; reactions are grouped by the subsystem or pathway that their identifiers have in BiGG, VMH, KEGG or MetaCyc, so a group may be only a fragment of its pathway.

1. Acetyl-CoA synthetase, EC 6.2.1.1
   Acetate + ATP C10H12N5O13P3 + Coenzyme A → Acetyl-CoA + AMP C10H12N5O7P + Diphosphate  (cytosol)

2. Phosphotransacetylase, EC 2.3.1.8
   Acetyl-CoA + Phosphate ⇌ Acetyl phosphate + Coenzyme A  (cytosol)

3. Acetaldehyde dehydrogenase (acetylating), EC 1.2.1.10
   Acetaldehyde + Coenzyme A + Nicotinamide adenine dinucleotide ⇌ Acetyl-CoA + H+ + Nicotinamide adenine dinucleotide - reduced  (cytosol)

4. D-lactate dehydrogenase, EC 1.1.1.28
   D-Lactate + Nicotinamide adenine dinucleotide ⇌ H+ + Nicotinamide adenine dinucleotide - reduced + Pyruvate  (cytosol)

5. (S)-Malate:(acceptor) oxidoreductase, EC 1.1.5.4
   Flavin adenine dinucleotide oxidized + L-Malate → Flavin adenine dinucleotide reduced + Oxaloacetate  (cytosol)

6. Oxaloacetate decarboxylase, EC 1.1.1.38, 1.1.1.40, 4.1.1.3
   H+ + Oxaloacetate → CO2 + Pyruvate  (cytosol)

7. Alcohol dehydrogenase (ethanol), EC 1.1.1.1, 1.1.1.71
   Ethanol + Nicotinamide adenine dinucleotide ⇌ Acetaldehyde + H+ + Nicotinamide adenine dinucleotide - reduced  (cytosol)